# Carbon metabolism - Mycolicibacterium monacense
KEGG pathway mmon01200
Organism: Mycolicibacterium monacense (Prokaryotes > Bacteria > Actinomycetota > Mycolicibacterium)
Derived from the reference map by orthology, which does not show that the pathway is active here.
Class: Pathway map

Carbon metabolism is the most basic aspect of life. This map presents an overall view of central carbon metabolism, where the number of carbons is shown for each compound denoted by a circle, excluding a cofactor (CoA, CoM, THF, or THMPT) that is replaced by an asterisk. The map contains carbon utilization pathways of glycolysis (map00010), pentose phosphate pathway (map00030), and citrate cycle (map00020), and six known carbon fixation pathways (map00710 and map00720) as well as some pathways of methane metabolism (map00680). The six carbon fixation pathways are: (1) reductive pentose phosphate cycle (Calvin cycle) in plants and cyanobacteria that perform oxygenic photosynthesis, (2) reductive citrate cycle in photosynthetic green sulfur bacteria and some chemolithoautotrophs, (3) 3-hydroxypropionate bi-cycle in photosynthetic green nonsulfur bacteria, two variants of 4-hydroxybutyrate pathways in Crenarchaeota called (4) hydroxypropionate-hydroxybutyrate cycle and (5) dicarboxylate-hydroxybutyrate cycle, and (6) reductive acetyl-CoA pathway in methanogenic bacteria.

Pentose phosphate pathway (Pentose phosphate cycle) (module M00004, complete in this genome):
1) beta-D-Glucose 6-phosphate => D-Glucono-1,5-lactone 6-phosphate. beta-D-Glucose 6-phosphate + NADP+ <=> D-Glucono-1,5-lactone 6-phosphate + NADPH + H+ (R02736, EC 1.1.1.363, 1.1.1.49). Catalysed by glucose-6-phosphate 1-dehydrogenase: zwf (EWR22_02465), EWR22_12275, zwf (EWR22_26855). Alternatively: beta-D-Glucose 6-phosphate + NAD+ <=> D-Glucono-1,5-lactone 6-phosphate + NADH + H+ (R10907, EC 1.1.1.363). Catalysed by glucose-6-phosphate 1-dehydrogenase: zwf, EWR22_12275.
2) D-Glucono-1,5-lactone 6-phosphate => 6-Phospho-D-gluconate. D-Glucono-1,5-lactone 6-phosphate + H2O <=> 6-Phospho-D-gluconate (R02035, EC 3.1.1.31). Catalysed by 6-phosphogluconolactonase: pgl (EWR22_12265).
3) 6-Phospho-D-gluconate => D-Ribulose 5-phosphate. 6-Phospho-D-gluconate + NADP+ <=> D-Ribulose 5-phosphate + CO2 + NADPH + H+ (R01528, EC 1.1.1.44). Catalysed by 6-phosphogluconate dehydrogenase: gnd (EWR22_00015), gndA (EWR22_14915). Alternatively: 6-Phospho-D-gluconate + NAD+ <=> D-Ribulose 5-phosphate + CO2 + NADH + H+ (R10221, EC 1.1.1.343). Catalysed by 6-phosphogluconate dehydrogenase: gnd, gndA.
4) D-Ribulose 5-phosphate <=> D-Xylulose 5-phosphate (R01529, EC 5.1.3.1). Catalysed by ribulose-phosphate 3-epimerase: rpe (EWR22_12145).
5) From the product of step 3: D-Ribulose 5-phosphate <=> D-Ribose 5-phosphate. D-Ribose 5-phosphate <=> D-Ribulose 5-phosphate (R01056, EC 5.3.1.6). Catalysed by ribose 5-phosphate isomerase B: EWR22_13005, EWR22_18575.
6) D-Ribose 5-phosphate + D-Xylulose 5-phosphate <=> Sedoheptulose 7-phosphate + D-Glyceraldehyde 3-phosphate. Sedoheptulose 7-phosphate + D-Glyceraldehyde 3-phosphate <=> D-Ribose 5-phosphate + D-Xylulose 5-phosphate (R01641, EC 2.2.1.1). Catalysed by transketolase: EWR22_12285.
7) Sedoheptulose 7-phosphate + D-Glyceraldehyde 3-phosphate <=> D-Erythrose 4-phosphate + D-Fructose 6-phosphate (R08575, EC 2.2.1.2). Catalysed by transaldolase: tal (EWR22_12280).
8) D-Erythrose 4-phosphate + D-Xylulose 5-phosphate <=> D-Fructose 6-phosphate + D-Glyceraldehyde 3-phosphate. D-Fructose 6-phosphate + D-Glyceraldehyde 3-phosphate <=> D-Erythrose 4-phosphate + D-Xylulose 5-phosphate (R01067, EC 2.2.1.1). Catalysed by transketolase: EWR22_12285.
9) D-Fructose 6-phosphate <=> alpha-D-Glucose 6-phosphate. alpha-D-Glucose 6-phosphate <=> D-Fructose 6-phosphate (R13199, EC 5.3.1.9). Catalysed by glucose-6-phosphate isomerase: EWR22_23420.
10) alpha-D-Glucose 6-phosphate <=> beta-D-Glucose 6-phosphate (R02739, EC 5.3.1.9). Catalysed by glucose-6-phosphate isomerase: EWR22_23420.

Glycolysis (Embden-Meyerhof pathway), glucose => pyruvate (module M00001, complete in this genome):
1) alpha-D-Glucose => alpha-D-Glucose 6-phosphate. ATP + alpha-D-Glucose <=> ADP + alpha-D-Glucose 6-phosphate (R01786, EC 2.7.1.2). Catalysed by glucokinase: EWR22_05210. Alternatively: Polyphosphate + alpha-D-Glucose <=> Polyphosphate + alpha-D-Glucose 6-phosphate (R02189, EC 2.7.1.63). Catalysed by polyphosphate glucokinase: EWR22_11120.
2) alpha-D-Glucose 6-phosphate <=> D-Fructose 6-phosphate. Reaction R13199 (EWR22_23420), as in step 9 of module M00004.
3) D-Fructose 6-phosphate => D-Fructose 1,6-bisphosphate. ATP + D-Fructose 6-phosphate <=> ADP + D-Fructose 1,6-bisphosphate (R00756, EC 2.7.1.11). Catalysed by 6-phosphofructokinase 2: EWR22_17650; ATP-dependent phosphofructokinase / diphosphate-dependent phosphofructokinase: EWR22_09600.
4) D-Fructose 1,6-bisphosphate <=> Glycerone phosphate + D-Glyceraldehyde 3-phosphate (R01068, EC 4.1.2.13). Catalysed by fructose-bisphosphate aldolase, class I: EWR22_14375; fructose-bisphosphate aldolase, class II: fbaA (EWR22_02675).
5) Glycerone phosphate <=> D-Glyceraldehyde 3-phosphate. D-Glyceraldehyde 3-phosphate <=> Glycerone phosphate (R01015, EC 5.3.1.1). Catalysed by triosephosphate isomerase (TIM): EWR22_12245.
6) D-Glyceraldehyde 3-phosphate <=> 3-Phospho-D-glyceroyl phosphate. D-Glyceraldehyde 3-phosphate + Orthophosphate + NAD+ <=> 3-Phospho-D-glyceroyl phosphate + NADH + H+ (R01061, EC 1.2.1.12). Catalysed by glyceraldehyde 3-phosphate dehydrogenase (phosphorylating): gap (EWR22_12235).
7) 3-Phospho-D-glyceroyl phosphate <=> 3-Phospho-D-glycerate. ATP + 3-Phospho-D-glycerate <=> ADP + 3-Phospho-D-glyceroyl phosphate (R01512, EC 2.7.2.3). Catalysed by phosphoglycerate kinase: pgk (EWR22_12240).
8) 3-Phospho-D-glycerate <=> 2-Phospho-D-glycerate. 2-Phospho-D-glycerate <=> 3-Phospho-D-glycerate (R01518, EC 5.4.2.11). Catalysed by 2,3-bisphosphoglycerate-dependent phosphoglycerate mutase: EWR22_03470.
9) 2-Phospho-D-glycerate <=> Phosphoenolpyruvate. 2-Phospho-D-glycerate <=> Phosphoenolpyruvate + H2O (R00658, EC 4.2.1.11). Catalysed by enolase 1/2/3: EWR22_22885.
10) Phosphoenolpyruvate => Pyruvate. ATP + Pyruvate <=> ADP + Phosphoenolpyruvate (R00200, EC 2.7.1.40). Catalysed by pyruvate kinase: EWR22_02005, pyk (EWR22_16025).

Citrate cycle (TCA cycle, Krebs cycle) (module M00009, complete in this genome):
1) Acetyl-CoA + Oxaloacetate <=> Citrate. Citrate + CoA <=> Acetyl-CoA + H2O + Oxaloacetate (R00351, EC 2.3.3.1). Catalysed by citrate synthase: EWR22_24140, EWR22_24155.
2) Citrate => Isocitrate. Citrate <=> cis-Aconitate + H2O (R01325, EC 4.2.1.3). Catalysed by aconitate hydratase: acnA (EWR22_12445). Then: Isocitrate <=> cis-Aconitate + H2O (R01900, EC 4.2.1.3). Catalysed by aconitate hydratase: acnA. Alternatively: Citrate <=> Isocitrate (R01324, EC 4.2.1.3). Catalysed by aconitate hydratase: acnA.
3) Isocitrate => 2-Oxoglutarate. Isocitrate + NADP+ <=> Oxalosuccinate + NADPH + H+ (R01899, EC 1.1.1.42). Catalysed by isocitrate dehydrogenase: EWR22_06415. Then: Oxalosuccinate <=> 2-Oxoglutarate + CO2 (R00268, EC 1.1.1.42). Catalysed by isocitrate dehydrogenase: EWR22_06415. Alternatively: Isocitrate + NADP+ <=> 2-Oxoglutarate + CO2 + NADPH + H+ (R00267, EC 1.1.1.42). Catalysed by isocitrate dehydrogenase: EWR22_06415.
4) 2-Oxoglutarate + Enzyme N6-(lipoyl)lysine => [Dihydrolipoyllysine-residue succinyltransferase] S-succinyldihydrolipoyllysine. 2-Oxoglutarate + Thiamin diphosphate <=> 3-Carboxy-1-hydroxypropyl-ThPP + CO2 (R00621, EC 1.2.4.2). Catalysed by multifunctional 2-oxoglutarate metabolism enzyme: EWR22_20490. Then: 3-Carboxy-1-hydroxypropyl-ThPP + Enzyme N6-(lipoyl)lysine <=> [Dihydrolipoyllysine-residue succinyltransferase] S-succinyldihydrolipoyllysine + Thiamin diphosphate (R03316, EC 1.2.4.2). Catalysed by multifunctional 2-oxoglutarate metabolism enzyme: EWR22_20490. Alternatively: 2-Oxoglutarate + Enzyme N6-(lipoyl)lysine <=> [Dihydrolipoyllysine-residue succinyltransferase] S-succinyldihydrolipoyllysine + CO2 (R01700, EC 1.2.4.2). Catalysed by multifunctional 2-oxoglutarate metabolism enzyme: EWR22_20490.
5) [Dihydrolipoyllysine-residue succinyltransferase] S-succinyldihydrolipoyllysine => Succinyl-CoA + Enzyme N6-(dihydrolipoyl)lysine. Succinyl-CoA + Enzyme N6-(dihydrolipoyl)lysine <=> CoA + [Dihydrolipoyllysine-residue succinyltransferase] S-succinyldihydrolipoyllysine (R02570, EC 2.3.1.61). Catalysed by multifunctional 2-oxoglutarate metabolism enzyme: EWR22_20490.
6) Enzyme N6-(dihydrolipoyl)lysine => Enzyme N6-(lipoyl)lysine. Enzyme N6-(dihydrolipoyl)lysine + NAD+ <=> Enzyme N6-(lipoyl)lysine + NADH + H+ (R07618, EC 1.8.1.4). Catalysed by dihydrolipoyl dehydrogenase: lpdA (EWR22_03330).
Alternative to steps 4-5: 2-Oxoglutarate <=> Succinyl-CoA. 2 Reduced ferredoxin + Succinyl-CoA + CO2 + 2 H+ <=> 2 Oxidized ferredoxin + 2-Oxoglutarate + CoA (R01197, EC 1.2.7.11, 1.2.7.3). Catalysed by 2-oxoglutarate/2-oxoacid ferredoxin oxidoreductase subunit alpha: EWR22_18405; 2-oxoglutarate/2-oxoacid ferredoxin oxidoreductase subunit beta: EWR22_18400.
7) Succinyl-CoA <=> Succinate. ATP + Succinate + CoA <=> ADP + Orthophosphate + Succinyl-CoA (R00405, EC 6.2.1.5). Catalysed by succinyl-CoA synthetase alpha subunit: sucD (EWR22_23375); succinyl-CoA synthetase beta subunit: EWR22_23380.
8) Succinate <=> Fumarate. Quinone + Succinate <=> Hydroquinone + Fumarate (R02164, EC 1.3.5.1). Catalysed by succinate dehydrogenase flavoprotein subunit: EWR22_01360, EWR22_06505, EWR22_08340; succinate dehydrogenase iron-sulfur subunit: EWR22_01355, EWR22_06500; succinate dehydrogenase cytochrome b subunit: sdhC (EWR22_06515); succinate dehydrogenase membrane anchor subunit: EWR22_06510.
9) Fumarate <=> (S)-Malate. (S)-Malate <=> Fumarate + H2O (R01082, EC 4.2.1.2). Catalysed by fumarate hydratase, class II: EWR22_22320.
10) (S)-Malate => Oxaloacetate. (S)-Malate + Quinone <=> Oxaloacetate + Hydroquinone (R00361, EC 1.1.5.4). Catalysed by malate dehydrogenase (quinone): mqo (EWR22_10505).

Glycine cleavage system (module M00621, complete in this genome):
1) Glycine + Lipoylprotein <=> [Protein]-S8-aminomethyldihydrolipoyllysine + CO2 (R03425, EC 1.4.4.2). Catalysed by glycine cleavage system P protein (glycine dehydrogenase): gcvP (EWR22_15055).
2) [Protein]-S8-aminomethyldihydrolipoyllysine + Tetrahydrofolate <=> Dihydrolipoylprotein + 5,10-Methylenetetrahydrofolate + Ammonia (R04125, EC 2.1.2.10). Catalysed by glycine cleavage system T protein (aminomethyltransferase): gcvT (EWR22_17120).
3) Dihydrolipoylprotein => Lipoylprotein. Dihydrolipoylprotein + NAD+ <=> Lipoylprotein + NADH + H+ (R03815, EC 1.8.1.4). Catalysed by dihydrolipoyl dehydrogenase: lpdA.
4) From the substrate of step 2: Glycine + Tetrahydrofolate => Ammonia + 5,10-Methylenetetrahydrofolate. Glycine + Tetrahydrofolate + NAD+ <=> 5,10-Methylenetetrahydrofolate + Ammonia + CO2 + NADH + H+ (R01221, EC 1.4.1.27). Catalysed by glycine cleavage system P protein (glycine dehydrogenase): gcvP; dihydrolipoyl dehydrogenase: lpdA; glycine cleavage system T protein (aminomethyltransferase): gcvT; glycine cleavage system H protein: gcvH (EWR22_15080).

Serine biosynthesis, glycerate-3P => serine (module M00020, complete in this genome):
1) 3-Phospho-D-glycerate => 3-Phosphonooxypyruvate. 3-Phospho-D-glycerate + NAD+ <=> 3-Phosphonooxypyruvate + NADH + H+ (R01513, EC 1.1.1.95). Catalysed by D-3-phosphoglycerate dehydrogenase / 2-oxoglutarate reductase: EWR22_09690.
2) 3-Phosphonooxypyruvate => O-Phospho-L-serine. O-Phospho-L-serine + 2-Oxoglutarate <=> 3-Phosphonooxypyruvate + L-Glutamate (R04173, EC 2.6.1.52). Catalysed by phosphoserine aminotransferase: EWR22_24190.
3) O-Phospho-L-serine => L-Serine. O-Phospho-L-serine + H2O <=> L-Serine + Orthophosphate (R00582, EC 3.1.3.3). Catalysed by phosphoserine phosphatase: serB (EWR22_09410).

Propanoyl-CoA metabolism, propanoyl-CoA => succinyl-CoA (module M00741, complete in this genome):
1) Propanoyl-CoA => (S)-Methylmalonyl-CoA. ATP + Propanoyl-CoA + HCO3- <=> ADP + Orthophosphate + (S)-Methylmalonyl-CoA (R01859, EC 6.4.1.3). Catalysed by acetyl-CoA/propionyl-CoA/long-chain acyl-CoA carboxylase, biotin carboxylase, biotin carboxyl carrier protein: EWR22_06865; acetyl-CoA/propionyl-CoA carboxylase carboxyl transferase subunit: EWR22_17430; propionyl-CoA/long-chain acyl-CoA carboxylase carboxyl transferase subunit: EWR22_06890; acyl-CoA carboxylase epsilon subunit: EWR22_06885.
2) (S)-Methylmalonyl-CoA => (R)-Methylmalonyl-CoA. (R)-Methylmalonyl-CoA <=> (S)-Methylmalonyl-CoA (R02765, EC 5.1.99.1). Catalysed by methylmalonyl-CoA/ethylmalonyl-CoA epimerase: mce (EWR22_19785).
3) (R)-Methylmalonyl-CoA <=> Succinyl-CoA (R00833, EC 5.4.99.2). Catalysed by methylmalonyl-CoA mutase: EWR22_16485, mutA (EWR22_16490); methylmalonyl-CoA mutase, N-terminal domain: EWR22_19580; methylmalonyl-CoA mutase, C-terminal domain: EWR22_19575.

Pyruvate oxidation, pyruvate => acetyl-CoA (module M00307, complete in this genome):
1) Pyruvate + Thiamin diphosphate => 2-(alpha-Hydroxyethyl)thiamine diphosphate. Pyruvate + Thiamin diphosphate <=> 2-(alpha-Hydroxyethyl)thiamine diphosphate + CO2 (R00014, EC 1.2.4.1). Catalysed by pyruvate dehydrogenase E1 component subunit alpha: pdhA (EWR22_05835); pyruvate dehydrogenase E1 component subunit beta: EWR22_05840; pyruvate dehydrogenase E1 component: aceE (EWR22_17400).
2) 2-(alpha-Hydroxyethyl)thiamine diphosphate + Enzyme N6-(lipoyl)lysine <=> [Dihydrolipoyllysine-residue acetyltransferase] S-acetyldihydrolipoyllysine + Thiamin diphosphate (R03270, EC 1.2.4.1). Catalysed by pyruvate dehydrogenase E1 component subunit alpha: pdhA; pyruvate dehydrogenase E1 component subunit beta: EWR22_05840; pyruvate dehydrogenase E1 component: aceE.
3) [Dihydrolipoyllysine-residue acetyltransferase] S-acetyldihydrolipoyllysine => Acetyl-CoA + Enzyme N6-(dihydrolipoyl)lysine. Acetyl-CoA + Enzyme N6-(dihydrolipoyl)lysine <=> CoA + [Dihydrolipoyllysine-residue acetyltransferase] S-acetyldihydrolipoyllysine (R02569, EC 2.3.1.12). Catalysed by pyruvate dehydrogenase E2 component (dihydrolipoyllysine-residue acetyltransferase): EWR22_05845, sucB (EWR22_17140).
Alternative to steps 1-3: Pyruvate => Acetyl-CoA. Pyruvate + CoA + NAD+ <=> Acetyl-CoA + CO2 + NADH + H+ (R00209, EC 1.2.1.104). Catalysed by pyruvate dehydrogenase E1 component subunit alpha: pdhA; pyruvate dehydrogenase E1 component subunit beta: EWR22_05840; pyruvate dehydrogenase E1 component: aceE; dihydrolipoyl dehydrogenase: lpdA; pyruvate dehydrogenase E2 component (dihydrolipoyllysine-residue acetyltransferase): EWR22_05845, sucB. Alternatively: 2 Reduced ferredoxin + Acetyl-CoA + CO2 + 2 H+ <=> 2 Oxidized ferredoxin + Pyruvate + CoA (R01196, EC 1.2.7.1, 1.2.7.11). Catalysed by 2-oxoglutarate/2-oxoacid ferredoxin oxidoreductase subunit alpha: EWR22_18405; 2-oxoglutarate/2-oxoacid ferredoxin oxidoreductase subunit beta: EWR22_18400; pyruvate-ferredoxin/flavodoxin oxidoreductase: nifJ (EWR22_26290). Alternatively: Pyruvate + CoA + Oxidized flavodoxin <=> Acetyl-CoA + CO2 + Reduced flavodoxin (R10866, EC 1.2.8.1). Catalysed by pyruvate-ferredoxin/flavodoxin oxidoreductase: nifJ.
4) Enzyme N6-(dihydrolipoyl)lysine => Enzyme N6-(lipoyl)lysine. Reaction R07618 (lpdA), as in step 6 of module M00009.

Phosphate acetyltransferase-acetate kinase pathway, acetyl-CoA => acetate (module M00579, complete in this genome):
1) Acetyl-CoA <=> Acetyl phosphate. Acetyl-CoA + Orthophosphate <=> CoA + Acetyl phosphate (R00230, EC 2.3.1.8). Catalysed by phosphate acetyltransferase: EWR22_02850.
2) Acetyl phosphate <=> Acetate. ATP + Acetate <=> ADP + Acetyl phosphate (R00315, EC 2.7.2.1). Catalysed by acetate kinase: EWR22_02855.

Reductive citrate cycle (Arnon-Buchanan cycle) (module M00173, partly present):
1) Acetyl-CoA <=> Pyruvate. Reaction R01196 (EWR22_18405, EWR22_18400, nifJ), as in the alternative to steps 1-3 of module M00307. Alternatively: Reaction R10866 (nifJ), as in the alternative to steps 1-3 of module M00307.
2) Pyruvate => Phosphoenolpyruvate. ATP + Pyruvate + H2O <=> AMP + Phosphoenolpyruvate + Orthophosphate (R00199, EC 2.7.9.2). Catalysed by pyruvate, water dikinase: EWR22_17620. Alternatively: ATP + Pyruvate + Orthophosphate <=> AMP + Phosphoenolpyruvate + Diphosphate (R00206, EC 2.7.9.1). Catalysed by pyruvate, orthophosphate dikinase: EWR22_21045.
3) Phosphoenolpyruvate => Oxaloacetate. Orthophosphate + Oxaloacetate <=> H2O + Phosphoenolpyruvate + CO2 (R00345, EC 4.1.1.31). Catalysed by phosphoenolpyruvate carboxylase: EWR22_12255.
Alternative to steps 2-3: Pyruvate => Oxaloacetate. ATP + Pyruvate + HCO3- <=> ADP + Orthophosphate + Oxaloacetate (R00344, EC 6.4.1.1). Catalysed by pyruvate carboxylase: EWR22_09870.
4) Oxaloacetate <=> (S)-Malate. Reaction R00342. No gene is listed for this step.
5) (S)-Malate <=> Fumarate. Reaction R01082 (EWR22_22320), as in step 9 of module M00009.
6) Fumarate <=> Succinate. Reaction R02164 (EWR22_01360, EWR22_06505, EWR22_08340, EWR22_01355, EWR22_06500, sdhC, EWR22_06510), as in step 8 of module M00009.
7) Succinate <=> Succinyl-CoA. Reaction R00405 (sucD, EWR22_23380), as in step 7 of module M00009.
8) Succinyl-CoA <=> 2-Oxoglutarate. Reaction R01197 (EWR22_18405, EWR22_18400), as in the alternative to steps 4-5 of module M00009.
9) 2-Oxoglutarate <=> Isocitrate. Reaction R00267 (EWR22_06415), as in step 3 of module M00009.
10) Isocitrate => cis-Aconitate. Reaction R01900 (acnA), as in step 2 of module M00009.
11) cis-Aconitate => Citrate. Reaction R01325 (acnA), as in step 2 of module M00009.
12) Citrate => (3S)-Citryl-CoA. Reaction R01322. No gene is listed for this step.
13) (3S)-Citryl-CoA => Oxaloacetate + Acetyl-CoA. Reaction R00354. No gene is listed for this step.

Reductive pentose phosphate cycle (Calvin cycle) (module M00165, partly present):
1) CO2 + D-Ribulose 1,5-bisphosphate => 3-Phospho-D-glycerate. Reaction R00024. No gene is listed for this step.
2) 3-Phospho-D-glycerate <=> 3-Phospho-D-glyceroyl phosphate. Reaction R01512 (pgk), as in step 7 of module M00001.
3) 3-Phospho-D-glyceroyl phosphate <=> D-Glyceraldehyde 3-phosphate. Reaction R01061 (gap), as in step 6 of module M00001.
4) D-Glyceraldehyde 3-phosphate <=> Glycerone phosphate. Reaction R01015 (EWR22_12245), as in step 5 of module M00001.
5) D-Glyceraldehyde 3-phosphate + Glycerone phosphate <=> D-Fructose 1,6-bisphosphate. Reaction R01068 (EWR22_14375, fbaA), as in step 4 of module M00001.
6) D-Fructose 1,6-bisphosphate => D-Fructose 6-phosphate. D-Fructose 1,6-bisphosphate + H2O <=> D-Fructose 6-phosphate + Orthophosphate (R00762, EC 3.1.3.11). Catalysed by fructose-1,6-bisphosphatase II: glpX (EWR22_22315).
7) D-Fructose 6-phosphate + D-Glyceraldehyde 3-phosphate <=> D-Erythrose 4-phosphate + D-Xylulose 5-phosphate. Reaction R01067 (EWR22_12285), as in step 8 of module M00004.
8) D-Erythrose 4-phosphate + Glycerone phosphate => Sedoheptulose 1,7-bisphosphate. Sedoheptulose 1,7-bisphosphate <=> Glycerone phosphate + D-Erythrose 4-phosphate (R01829, EC 4.1.2.13). Catalysed by fructose-bisphosphate aldolase, class I: EWR22_14375; fructose-bisphosphate aldolase, class II: fbaA.
9) From the product of step 7: D-Erythrose 4-phosphate + D-Fructose 6-phosphate <=> Sedoheptulose 7-phosphate + D-Glyceraldehyde 3-phosphate. Reaction R08575 (tal), as in step 7 of module M00004.
10) From the product of step 8: Sedoheptulose 1,7-bisphosphate => Sedoheptulose 7-phosphate. Reaction R01845. No gene is listed for this step.
11) Sedoheptulose 7-phosphate + D-Glyceraldehyde 3-phosphate <=> D-Ribose 5-phosphate + D-Xylulose 5-phosphate. Reaction R01641 (EWR22_12285), as in step 6 of module M00004.
12) D-Ribose 5-phosphate <=> D-Ribulose 5-phosphate. Reaction R01056 (EWR22_13005, EWR22_18575), as in step 5 of module M00004.
13) From the product of step 11: D-Xylulose 5-phosphate <=> D-Ribulose 5-phosphate. Reaction R01529 (rpe), as in step 4 of module M00004.
14) D-Ribulose 5-phosphate => D-Ribulose 1,5-bisphosphate. Reaction R01523. No gene is listed for this step.

Glyoxylate cycle (module M00012, partly present):
1) Acetyl-CoA + Oxaloacetate <=> Citrate. Reaction R00351 (EWR22_24140, EWR22_24155), as in step 1 of module M00009.
2) Citrate => cis-Aconitate. Reaction R01325 (acnA), as in step 2 of module M00009.
3) cis-Aconitate => Isocitrate. Reaction R01900 (acnA), as in step 2 of module M00009.
4) Isocitrate => Glyoxylate. Isocitrate <=> Succinate + Glyoxylate (R00479, EC 4.1.3.1). Catalysed by isocitrate/methylisocitrate lyase: EWR22_01030, aceA (EWR22_03355).
5) Acetyl-CoA + Glyoxylate <=> (S)-Malate. (S)-Malate + CoA <=> Acetyl-CoA + H2O + Glyoxylate (R00472, EC 2.3.3.9). Catalysed by malate synthase: EWR22_14940.
6) (S)-Malate <=> Oxaloacetate. Reaction R00342. No gene is listed for this step.

Further reactions:
Acetyl-CoA => Malonyl-CoA. ATP + Acetyl-CoA + HCO3- <=> ADP + Orthophosphate + Malonyl-CoA (R00742, EC 6.4.1.2). Catalysed by acetyl-CoA carboxylase biotin carboxyl carrier protein: EWR22_07330; acetyl-CoA/propionyl-CoA/long-chain acyl-CoA carboxylase, biotin carboxylase, biotin carboxyl carrier protein: EWR22_06865; acetyl-CoA/propionyl-CoA carboxylase carboxyl transferase subunit: EWR22_17430.
3-Hydroxypropionyl-CoA => Propenoyl-CoA. 3-Hydroxypropionyl-CoA <=> Propenoyl-CoA + H2O (R03045, EC 4.2.1.17). Catalysed by 3-hydroxyacyl-CoA dehydrogenase / enoyl-CoA hydratase / 3-hydroxybutyryl-CoA epimerase: EWR22_07715, EWR22_24330.
2-Methylfumaryl-CoA <=> 3-Methylfumaryl-CoA (R09283, EC 5.4.1.3). Catalysed by 2-methylfumaryl-CoA isomerase: EWR22_10040.
Crotonoyl-CoA <=> (S)-3-Hydroxybutanoyl-CoA. (S)-3-Hydroxybutanoyl-CoA <=> Crotonoyl-CoA + H2O (R03026, EC 4.2.1.17). Catalysed by 3-hydroxyacyl-CoA dehydrogenase / enoyl-CoA hydratase / 3-hydroxybutyryl-CoA epimerase: EWR22_07715, EWR22_24330.
(S)-3-Hydroxybutanoyl-CoA <=> Acetoacetyl-CoA. (S)-3-Hydroxybutanoyl-CoA + NAD+ <=> Acetoacetyl-CoA + NADH + H+ (R01975, EC 1.1.1.35). Catalysed by 3-hydroxyacyl-CoA dehydrogenase / enoyl-CoA hydratase / 3-hydroxybutyryl-CoA epimerase: EWR22_07715, EWR22_24330.
Acetoacetyl-CoA <=> Acetyl-CoA. 2 Acetyl-CoA <=> CoA + Acetoacetyl-CoA (R00238, EC 2.3.1.16, 2.3.1.9). Catalysed by acetyl-CoA C-acetyltransferase: EWR22_01305, EWR22_07720, EWR22_08930, EWR22_08985, EWR22_09035, EWR22_14815, EWR22_16370, EWR22_19520, EWR22_19780, EWR22_21100, EWR22_21305, EWR22_22470, EWR22_23370, EWR22_24335, EWR22_25070, EWR22_25310, EWR22_25375.
(2S)-Ethylmalonyl-CoA <=> (2R)-Ethylmalonyl-CoA (R09979, EC 5.1.99.1). Catalysed by methylmalonyl-CoA/ethylmalonyl-CoA epimerase: mce.
Hydrogen peroxide => Oxygen. 2 Hydrogen peroxide <=> Oxygen + 2 H2O (R00009, EC 1.11.1.6). Catalysed by catalase: EWR22_27290.
Glycine => L-Serine. 5,10-Methylenetetrahydrofolate + Glycine + H2O <=> Tetrahydrofolate + L-Serine (R00945, EC 2.1.2.1). Catalysed by glycine hydroxymethyltransferase: EWR22_22365.
(S)-Malate <=> Pyruvate. (S)-Malate + NAD+ <=> Pyruvate + CO2 + NADH + H+ (R00214, EC 1.1.1.38). Catalysed by malate dehydrogenase (oxaloacetate-decarboxylating): EWR22_20510.
Acetate => Acetyl-CoA. ATP + Acetate + CoA <=> AMP + Diphosphate + Acetyl-CoA (R00235, EC 6.2.1.1). Catalysed by acetyl-CoA synthetase: EWR22_24050, acs (EWR22_25990).
10-Formyltetrahydrofolate => 5,10-Methenyltetrahydrofolate. 5,10-Methenyltetrahydrofolate + H2O <=> 10-Formyltetrahydrofolate + H+ (R01655, EC 3.5.4.9). Catalysed by methylenetetrahydrofolate dehydrogenase (NADP+) / methenyltetrahydrofolate cyclohydrolase: EWR22_06390.
5,10-Methenyltetrahydrofolate => 5,10-Methylenetetrahydrofolate. 5,10-Methylenetetrahydrofolate + NADP+ <=> 5,10-Methenyltetrahydrofolate + NADPH (R01220, EC 1.5.1.5). Catalysed by methylenetetrahydrofolate dehydrogenase (NADP+) / methenyltetrahydrofolate cyclohydrolase: EWR22_06390.
Propanoyl-CoA => Propenoyl-CoA. Propanoyl-CoA + Oxygen <=> Propenoyl-CoA + Hydrogen peroxide (R12356, EC 1.3.3.6). Catalysed by acyl-CoA oxidase: EWR22_17770.
3-Oxopropanoate => Acetyl-CoA. 3-Oxopropanoate + CoA + NAD+ <=> Acetyl-CoA + CO2 + NADH + H+ (R00705, EC 1.2.1.18, 1.2.1.27). Catalysed by malonate-semialdehyde dehydrogenase (acetylating) / methylmalonate-semialdehyde dehydrogenase: mmsA (EWR22_01835), mmsA (EWR22_05695).
3-Oxopropanoate => Acetyl-CoA. 3-Oxopropanoate + CoA + NADP+ <=> Acetyl-CoA + CO2 + NADPH + H+ (R00706, EC 1.2.1.18). Catalysed by malonate-semialdehyde dehydrogenase (acetylating) / methylmalonate-semialdehyde dehydrogenase: mmsA.
D-Ribose 5-phosphate <=> 5-Phospho-alpha-D-ribose 1-diphosphate. ATP + D-Ribose 5-phosphate <=> AMP + 5-Phospho-alpha-D-ribose 1-diphosphate (R01049, EC 2.7.6.1). Catalysed by ribose-phosphate pyrophosphokinase: EWR22_22935.
(Z)-But-2-ene-1,2,3-tricarboxylate <=> (2S,3R)-3-Hydroxybutane-1,2,3-tricarboxylate. (2S,3R)-3-Hydroxybutane-1,2,3-tricarboxylate <=> (Z)-But-2-ene-1,2,3-tricarboxylate + H2O (R04425, EC 4.2.1.99). Catalysed by aconitate hydratase A / 2-methylisocitrate dehydratase: acnA.
Butanoyl-CoA => Crotonoyl-CoA. Butanoyl-CoA + FAD <=> FADH2 + Crotonoyl-CoA (R01175, EC 1.3.3.6). Catalysed by acyl-CoA oxidase: EWR22_17770.
(S)-3-Hydroxybutanoyl-CoA <=> Acetoacetyl-CoA. (S)-3-Hydroxybutanoyl-CoA + NADP+ <=> Acetoacetyl-CoA + NADPH + H+ (R01976, EC 1.1.1.157). Catalysed by 3-hydroxybutyryl-CoA dehydrogenase: EWR22_03360.
2-Oxoglutarate => Succinyl-CoA. 2-Oxoglutarate + CoA + NAD+ <=> Succinyl-CoA + CO2 + NADH + H+ (R08549, EC 1.2.1.105). Catalysed by dihydrolipoyl dehydrogenase: lpdA; multifunctional 2-oxoglutarate metabolism enzyme: EWR22_20490.
alpha-D-Glucose 6-phosphate <=> beta-D-Fructose 6-phosphate (R02740, EC 5.3.1.9). Catalysed by glucose-6-phosphate isomerase: EWR22_23420.
L-Serine => Ammonia + Pyruvate. L-Serine <=> Pyruvate + Ammonia (R00220, EC 4.3.1.19). Catalysed by threonine dehydratase: EWR22_14510, ilvA (EWR22_16235).
Formate => CO2. Formate + NAD+ <=> H+ + CO2 + NADH (R00519, EC 1.17.1.9). Catalysed by formate dehydrogenase major subunit: EWR22_28105, EWR22_28110; formate dehydrogenase iron-sulfur subunit: EWR22_28115.
D-Gluconic acid => 6-Phospho-D-gluconate. ATP + D-Gluconic acid <=> ADP + 6-Phospho-D-gluconate (R01737, EC 2.7.1.12). Catalysed by gluconokinase: EWR22_28650.
Formaldehyde => Formate. S-(Hydroxymethyl)glutathione + NAD+ <=> S-Formylglutathione + NADH + H+ (R06983, EC 1.1.1.284). Catalysed by S-(hydroxymethyl)glutathione dehydrogenase / alcohol dehydrogenase: EWR22_00785, EWR22_24815.
Formamide => Formate + Ammonia. Formamide + H2O <=> Formate + Ammonia (R00524, EC 3.5.1.49). Catalysed by formamidase: EWR22_11530.

Modules complete in this genome:
Serine biosynthesis, glycerate-3P => serine (M00020)
Citrate cycle, first carbon oxidation, oxaloacetate => 2-oxoglutarate (M00010)
Citrate cycle, second carbon oxidation, 2-oxoglutarate => oxaloacetate (M00011)
Glycolysis, core module involving three-carbon compounds (M00002)
Pentose phosphate pathway (Pentose phosphate cycle) (M00004)
PRPP biosynthesis, ribose-5P => PRPP (M00005)
Pentose phosphate pathway, oxidative phase, glucose-6P => ribulose-5P (M00006)
Glycolysis (Embden-Meyerhof pathway), glucose => pyruvate (M00001)
Pentose phosphate pathway, non-oxidative phase, fructose-6P => ribose-5P (M00007)
Citrate cycle (TCA cycle, Krebs cycle) (M00009)
Propanoyl-CoA metabolism, propanoyl-CoA => succinyl-CoA (M00741)
Glycine cleavage system (M00621)
Phosphate acetyltransferase-acetate kinase pathway, acetyl-CoA => acetate (M00579)
Pyruvate oxidation, pyruvate => acetyl-CoA (M00307)
